Transport, extracellular in Streptococcus sanguinis SK1058
Subsystem of AGORA2 Streptococcus sanguinis SK1058, a genome-scale metabolic model of Streptococcus sanguinis SK1058, version 2.01. It holds 137 reactions and 112 genes.

1. 4-aminobenzoic acid transport via proton symport
   4-Aminobenzoate [extracellular space] + proton [extracellular space] => 4-Aminobenzoate [cytosol] + proton [cytosol]

2. Acetaldehyde Reversible Transport
   Acetaldehyde [extracellular space] <=> Acetaldehyde [cytosol]

3. N-acetylglucosamine transport via proton symport irreversible
   N-acetyl-D-glucosamine [extracellular space] + proton [extracellular space] => N-acetyl-D-glucosamine [cytosol] + proton [cytosol]

4. N-Acetyl-D-glucosamine transport via PEP:Pyr PTS, EC 2.7.1.69
   N-acetyl-D-glucosamine [extracellular space] + Phosphoenolpyruvate [cytosol] => N-acetyl-D-glucosamine 6-phosphate(2-) [cytosol] + Pyruvate [cytosol]
   Genes: HMPREF9395_RS03580 and unknown genes

5. N-acetylneuraminic acid uptake via ABC transporter
   N-acetylneuraminate [extracellular space] + ATP [cytosol] + Water [cytosol] => N-acetylneuraminate [cytosol] + ADP [cytosol] + proton [cytosol] + hydrogenphosphate [cytosol]

6. acetate transporter
   Acetate [extracellular space] <=> Acetate [cytosol]

7. adenine transport in via proton symport
   Adenine [extracellular space] + proton [extracellular space] => Adenine [cytosol] + proton [cytosol]

8. Adenosylcobalamin transport via ABC system
   Adenosylcobalamin [extracellular space] + ATP [cytosol] + Water [cytosol] => Adenosylcobalamin [cytosol] + ADP [cytosol] + proton [cytosol] + hydrogenphosphate [cytosol]
   Genes: 888822.3.775_55.peg or 888822.3.776_54.peg or 888822.3.777_56.peg

9. L-alanyl-L-aspartate transport via ABC system
   L-alanyl-L-aspartate [extracellular space] + ATP [cytosol] + Water [cytosol] => ADP [cytosol] + L-alanyl-L-aspartate [cytosol] + proton [cytosol] + hydrogenphosphate [cytosol]
   Genes: (HMPREF9395_RS02120 or HMPREF9395_RS02420) or (HMPREF9395_RS02110 or HMPREF9395_RS02455) or (HMPREF9395_RS02460 or HMPREF9395_RS02115) or (HMPREF9395_RS02090 or HMPREF9395_RS02100 or HMPREF9395_RS04970 or HMPREF9395_RS02415 or HMPREF9395_RS02095)

10. L-alanyl-L-glutamine transport via ABC system
   L-alanyl-L-glutamine [extracellular space] + ATP [cytosol] + Water [cytosol] => ADP [cytosol] + L-alanyl-L-glutamine [cytosol] + proton [cytosol] + hydrogenphosphate [cytosol]
   Genes: (HMPREF9395_RS02420 or HMPREF9395_RS02120) or (HMPREF9395_RS02110 or HMPREF9395_RS02455) or (HMPREF9395_RS02460 or HMPREF9395_RS02115) or (HMPREF9395_RS02095 or HMPREF9395_RS02415 or HMPREF9395_RS04970 or HMPREF9395_RS02090 or HMPREF9395_RS02100)

11. L-alanyl-L-glutamate transport via ABC system
   L-alanyl-L-glutamate [extracellular space] + ATP [cytosol] + Water [cytosol] => ADP [cytosol] + L-alanyl-L-glutamate [cytosol] + proton [cytosol] + hydrogenphosphate [cytosol]
   Genes: (HMPREF9395_RS02120 or HMPREF9395_RS02420) or (HMPREF9395_RS02110 or HMPREF9395_RS02455) or (HMPREF9395_RS02115 or HMPREF9395_RS02460) or (HMPREF9395_RS04970 or HMPREF9395_RS02090 or HMPREF9395_RS02100 or HMPREF9395_RS02095 or HMPREF9395_RS02415)

12. L-alanylglycine transport via ABC system
   L-alanylglycine [extracellular space] + ATP [cytosol] + Water [cytosol] => ADP [cytosol] + L-alanylglycine [cytosol] + proton [cytosol] + hydrogenphosphate [cytosol]
   Genes: (HMPREF9395_RS02120 or HMPREF9395_RS02420) or (HMPREF9395_RS02455 or HMPREF9395_RS02110) or (HMPREF9395_RS02460 or HMPREF9395_RS02115) or (HMPREF9395_RS02415 or HMPREF9395_RS02095 or HMPREF9395_RS02100 or HMPREF9395_RS02090 or HMPREF9395_RS04970)

13. L-alanyl-L-histidine transport via ABC system
   L-alanyl-L-histidine [extracellular space] + ATP [cytosol] + Water [cytosol] => ADP [cytosol] + L-alanyl-L-histidine [cytosol] + proton [cytosol] + hydrogenphosphate [cytosol]
   Genes: (HMPREF9395_RS02120 or HMPREF9395_RS02420) or (HMPREF9395_RS02110 or HMPREF9395_RS02455) or (HMPREF9395_RS02460 or HMPREF9395_RS02115) or (HMPREF9395_RS02415 or HMPREF9395_RS02095 or HMPREF9395_RS02100 or HMPREF9395_RS02090 or HMPREF9395_RS04970)

14. L-alanyl-L-leucine transport via ABC system
   L-alanyl-L-leucine [extracellular space] + ATP [cytosol] + Water [cytosol] => ADP [cytosol] + L-alanyl-L-leucine [cytosol] + proton [cytosol] + hydrogenphosphate [cytosol]
   Genes: (HMPREF9395_RS02120 or HMPREF9395_RS02420) or (HMPREF9395_RS02110 or HMPREF9395_RS02455) or (HMPREF9395_RS02115 or HMPREF9395_RS02460) or (HMPREF9395_RS02095 or HMPREF9395_RS02415 or HMPREF9395_RS04970 or HMPREF9395_RS02090 or HMPREF9395_RS02100)

15. L-alanyl-L-threonine transport via ABC system
   L-alanyl-L-threonine [extracellular space] + ATP [cytosol] + Water [cytosol] => ADP [cytosol] + L-alanyl-L-threonine [cytosol] + proton [cytosol] + hydrogenphosphate [cytosol]
   Genes: (HMPREF9395_RS02120 or HMPREF9395_RS02420) or (HMPREF9395_RS02455 or HMPREF9395_RS02110) or (HMPREF9395_RS02115 or HMPREF9395_RS02460) or (HMPREF9395_RS02095 or HMPREF9395_RS02415 or HMPREF9395_RS02090 or HMPREF9395_RS02100 or HMPREF9395_RS04970)

16. L-Alanine Reversible Transport via Proton Symport
   L-alanine [extracellular space] + proton [extracellular space] <=> L-alanine [cytosol] + proton [cytosol]

17. arbutin transport via PEP:Pyr PTS
   Arbutin [extracellular space] + Phosphoenolpyruvate [cytosol] => Arbutin 6-phosphate [cytosol] + Pyruvate [cytosol]
   Genes: unknown gene and HMPREF9395_RS10440 and HMPREF9395_RS03580 and HMPREF9395_RS10440 and HMPREF9395_RS10440

18. L-arabinose transport via ABC system, EC 3.6.3.17
   L-arabinose [extracellular space] + ATP [cytosol] + Water [cytosol] => ADP [cytosol] + L-arabinose [cytosol] + proton [cytosol] + hydrogenphosphate [cytosol]
   Genes: HMPREF9395_RS09345

19. L arginine transport in via proton symport
   L-arginine [extracellular space] + proton [extracellular space] => L-arginine [cytosol] + proton [cytosol]

20. Y+Lat2 Utilized Transport
   L-arginine [extracellular space] + Ornithine [cytosol] <=> L-arginine [cytosol] + Ornithine [extracellular space]
   Genes: 888822.3.1594.peg

21. L-aspartate reversible transport via proton symport
   L-aspartate [extracellular space] + proton [extracellular space] <=> L-aspartate [cytosol] + proton [cytosol]

22. Biotin transport via ABC system
   ATP [cytosol] + Biotin [extracellular space] + Water [cytosol] => ADP [cytosol] + Biotin [cytosol] + proton [cytosol] + hydrogenphosphate [cytosol]
   Genes: 888822.3.819_16.peg

23. Calcium transport via proton antiport, irreversible
   calcium(2+) [extracellular space] + proton [cytosol] => calcium(2+) [cytosol] + proton [extracellular space]

24. Cob(1)alamin transport via ABC system, EC 3.6.3.33
   ATP [cytosol] + Cob(I)alamin [extracellular space] + Water [cytosol] => ADP [cytosol] + Cob(I)alamin [cytosol] + proton [cytosol] + hydrogenphosphate [cytosol]
   Genes: HMPREF9395_RS07385 and HMPREF9395_RS07380 and unknown gene and HMPREF9395_RS07390

25. Cob(II)alamin transport via ABC system
   ATP [cytosol] + Cob(II)alamin [extracellular space] + Water [cytosol] => ADP [cytosol] + Cob(II)alamin [cytosol] + proton [cytosol] + hydrogenphosphate [cytosol]
   Genes: HMPREF9395_RS07385 and HMPREF9395_RS07380 and HMPREF9395_RS07390

26. cadmium transport out via ABC system, EC 3.6.3.3, 3.6.3.46
   ATP [cytosol] + Cadmium [cytosol] + Water [cytosol] => ADP [cytosol] + Cadmium [extracellular space] + proton [cytosol] + hydrogenphosphate [cytosol]
   Genes: HMPREF9395_RS01535 or HMPREF9395_RS10505 or HMPREF9395_RS01540

27. cadmium transport out via antiport, reversible
   Cadmium [cytosol] + proton [extracellular space] + potassium [extracellular space] <=> Cadmium [extracellular space] + proton [cytosol] + potassium [cytosol]
   Genes: HMPREF9395_RS08850

28. potassium transport via uniport reversible (facilitated diffusion)
   potassium [extracellular space] <=> potassium [cytosol]

29. potassium proton antiporter irreversible
   proton [extracellular space] + potassium [cytosol] => proton [cytosol] + potassium [extracellular space]
   Genes: HMPREF9395_RS08195 or HMPREF9395_RS08190

30. Zinc transport out via antiport
   proton [extracellular space] + potassium [extracellular space] + Zinc [cytosol] <=> proton [cytosol] + potassium [cytosol] + Zinc [extracellular space]
   Genes: HMPREF9395_RS08850

31. zinc transport via ABC system, EC 3.6.3.5
   ATP [cytosol] + Water [cytosol] + Zinc [extracellular space] => ADP [cytosol] + proton [cytosol] + hydrogenphosphate [cytosol] + Zinc [cytosol]
   Genes: (HMPREF9395_RS09295 or HMPREF9395_RS07795) and HMPREF9395_RS09300 and unknown gene

32. cellobiose transport via PEPPyr PTS
   cellobiose [extracellular space] + Phosphoenolpyruvate [cytosol] => 6-Phospho-beta-D-glucosyl-(1,4)-D-glucose [cytosol] + Pyruvate [cytosol]
   Genes: ((HMPREF9395_RS10000 or HMPREF9395_RS09945) and (HMPREF9395_RS10010 or HMPREF9395_RS09950)) or (HMPREF9395_RS09940 or HMPREF9395_RS10005)

33. L-cysteinylglycine transport via ABC system
   ATP [cytosol] + L-cysteinylglycine [extracellular space] + Water [cytosol] => ADP [cytosol] + L-cysteinylglycine [cytosol] + proton [cytosol] + hydrogenphosphate [cytosol]
   Genes: (HMPREF9395_RS02120 or HMPREF9395_RS02420) or (HMPREF9395_RS02110 or HMPREF9395_RS02455) or (HMPREF9395_RS02115 or HMPREF9395_RS02460) or (HMPREF9395_RS02415 or HMPREF9395_RS02095 or HMPREF9395_RS02100 or HMPREF9395_RS02090 or HMPREF9395_RS04970)

34. CO2 Transporter via Diffusion
   Carbon dioxide [extracellular space] <=> Carbon dioxide [cytosol]

35. cobalt transport in/out via permease (no H+)
   Co2+ [cytosol] <=> Co2+ [extracellular space]
   Genes: HMPREF9395_RS10740 or HMPREF9395_RS03285

36. L-cysteine transport via ABC system, EC 3.6.3.21
   ATP [cytosol] + L-cysteine [extracellular space] + Water [cytosol] => ADP [cytosol] + L-cysteine [cytosol] + proton [cytosol] + hydrogenphosphate [cytosol]
   Genes: 888822.3.1078_19.peg

37. M-diaminopimelic acid ABC transport
   meso-2,6-Diaminoheptanedioate [extracellular space] + ATP [cytosol] + Water [cytosol] => meso-2,6-Diaminoheptanedioate [cytosol] + ADP [cytosol] + proton [cytosol] + hydrogenphosphate [cytosol]

38. Gemcitabine (2,2-difluorodeoxycytidine) Purine nucleoside ABC transporter
   ATP [cytosol] + Gemcitabine [extracellular space] + Water [cytosol] => ADP [cytosol] + Gemcitabine [cytosol] + proton [cytosol] + hydrogenphosphate [cytosol]

39. 2,2-Difluorodeoxyuridine export
   2,2-Difluorodeoxyuridine [cytosol] => 2,2-Difluorodeoxyuridine [extracellular space]

40. Ethanolamine transport in via proton symport
   Ethanolamine [extracellular space] + proton [extracellular space] => Ethanolamine [cytosol] + proton [cytosol]
   Genes: HMPREF9395_RS02615

41. ethanol reversible transport via proton symport
   Ethanol [extracellular space] + proton [extracellular space] <=> Ethanol [cytosol] + proton [cytosol]

42. iron (III) transport via ABC system, EC 3.6.3.30
   ATP [cytosol] + Fe3+ [extracellular space] + Water [cytosol] => ADP [cytosol] + Fe3+ [cytosol] + proton [cytosol] + hydrogenphosphate [cytosol]

43. iron III transport
   Fe3+ [extracellular space] => Fe3+ [cytosol]
   Genes: HMPREF9395_RS05270 and HMPREF9395_RS05265

44. Folate Transport by ABCa11
   ATP [cytosol] + Folate [cytosol] + Water [cytosol] => ADP [cytosol] + Folate [extracellular space] + proton [cytosol] + hydrogenphosphate [cytosol]
   Genes: 888822.3.522_26.peg or 888822.3.523_27.peg or 888822.3.524_27.peg

45. formate transport via diffusion
   Formate [extracellular space] <=> Formate [cytosol]

46. D-fructose transport via PEP:Pyr PTS
   D-Fructose [extracellular space] + Phosphoenolpyruvate [cytosol] => D-Fructose 1-phosphate [cytosol] + Pyruvate [cytosol]
   Genes: unknown genes and HMPREF9395_RS03580

47. Galactitol transport via PEP:Pyr PTS
   galactitol [extracellular space] + Phosphoenolpyruvate [cytosol] => Galactitol 1-phosphate [cytosol] + Pyruvate [cytosol]
   Genes: unknown gene and HMPREF9395_RS03580 and unknown genes

48. D-galactose transport via ABC system, EC 3.6.3.17
   ATP [cytosol] + D-Galactose [extracellular space] + Water [cytosol] => ADP [cytosol] + D-Galactose [cytosol] + proton [cytosol] + hydrogenphosphate [cytosol]

49. Galactose Transport (Uniport)
   D-Galactose [extracellular space] <=> D-Galactose [cytosol]

50. D-glucosamine transport via PEP:Pyr PTS
   D-Glucosamine [extracellular space] + Phosphoenolpyruvate [cytosol] => D-Glucosamine 6-phosphate [cytosol] + Pyruvate [cytosol]
   Genes: HMPREF9395_RS03580 and unknown gene

51. Glycoaldehydye reversible transport
   glycolaldehyde [extracellular space] <=> glycolaldehyde [cytosol]

52. D-glucose transport via ABC system, EC 3.6.3.17
   ATP [cytosol] + D-glucose [extracellular space] + Water [cytosol] => ADP [cytosol] + D-glucose [cytosol] + proton [cytosol] + hydrogenphosphate [cytosol]
   Genes: HMPREF9395_RS09345

53. D-glucose transport via PEP:Pyr PTS
   D-glucose [extracellular space] + Phosphoenolpyruvate [cytosol] => D-Glucose 6-phosphate [cytosol] + Pyruvate [cytosol]
   Genes: (unknown gene and HMPREF9395_RS03580 and unknown genes or (HMPREF9395_RS08350 and HMPREF9395_RS08350)

54. L-glutamine transport via ABC system, EC 3.6.3.21
   ATP [cytosol] + L-glutamine [extracellular space] + Water [cytosol] => ADP [cytosol] + L-glutamine [cytosol] + proton [cytosol] + hydrogenphosphate [cytosol]
   Genes: 888822.3.1008_24.peg

55. L-glutamate transport via proton symport, reversible
   L-glutamate [extracellular space] + proton [extracellular space] <=> L-glutamate [cytosol] + proton [cytosol]

56. Glycyl-L-asparagine transport via ABC system
   ATP [cytosol] + Glycyl-L-asparagine [extracellular space] + Water [cytosol] => ADP [cytosol] + Glycyl-L-asparagine [cytosol] + proton [cytosol] + hydrogenphosphate [cytosol]
   Genes: (HMPREF9395_RS02120 or HMPREF9395_RS02420) or (HMPREF9395_RS02110 or HMPREF9395_RS02455) or (HMPREF9395_RS02460 or HMPREF9395_RS02115) or (HMPREF9395_RS04970 or HMPREF9395_RS02090 or HMPREF9395_RS02100 or HMPREF9395_RS02415 or HMPREF9395_RS02095)

57. Glycyl-L-aspartate transport via ABC system
   ATP [cytosol] + Glycyl-L-aspartate [extracellular space] + Water [cytosol] => ADP [cytosol] + Glycyl-L-aspartate [cytosol] + proton [cytosol] + hydrogenphosphate [cytosol]
   Genes: (HMPREF9395_RS02420 or HMPREF9395_RS02120) or (HMPREF9395_RS02455 or HMPREF9395_RS02110) or (HMPREF9395_RS02460 or HMPREF9395_RS02115) or (HMPREF9395_RS02095 or HMPREF9395_RS02415 or HMPREF9395_RS02100 or HMPREF9395_RS02090 or HMPREF9395_RS04970)

58. Glycine betaine transport via ABC system
   ATP [cytosol] + glycine betaine [extracellular space] + Water [cytosol] => ADP [cytosol] + glycine betaine [cytosol] + proton [cytosol] + hydrogenphosphate [cytosol]
   Genes: (HMPREF9395_RS04620 or HMPREF9395_RS10470) or HMPREF9395_RS04625

59. Gly-Cys ABC transporter
   ATP [cytosol] + Gly-Cys [extracellular space] + Water [cytosol] => ADP [cytosol] + Gly-Cys [cytosol] + proton [cytosol] + hydrogenphosphate [cytosol]
   Genes: (HMPREF9395_RS02120 or HMPREF9395_RS02420) or (HMPREF9395_RS02455 or HMPREF9395_RS02110) or (HMPREF9395_RS02460 or HMPREF9395_RS02115) or (HMPREF9395_RS02095 or HMPREF9395_RS02415 or HMPREF9395_RS04970 or HMPREF9395_RS02090 or HMPREF9395_RS02100)

60. Glycerol Transport via Channel
   Glycerol [cytosol] <=> Glycerol [extracellular space]
   Genes: HMPREF9395_RS08430

61. Glycyl-L-glutamine transport via ABC system
   ATP [cytosol] + Glycyl-L-glutamine [extracellular space] + Water [cytosol] => ADP [cytosol] + Glycyl-L-glutamine [cytosol] + proton [cytosol] + hydrogenphosphate [cytosol]
   Genes: (HMPREF9395_RS02420 or HMPREF9395_RS02120) or (HMPREF9395_RS02110 or HMPREF9395_RS02455) or (HMPREF9395_RS02115 or HMPREF9395_RS02460) or (HMPREF9395_RS02415 or HMPREF9395_RS02095 or HMPREF9395_RS02100 or HMPREF9395_RS02090 or HMPREF9395_RS04970)

62. Glycyl-L-glutamate transport via ABC system
   ATP [cytosol] + Glycyl-L-glutamate [extracellular space] + Water [cytosol] => ADP [cytosol] + Glycyl-L-glutamate [cytosol] + proton [cytosol] + hydrogenphosphate [cytosol]
   Genes: (HMPREF9395_RS02120 or HMPREF9395_RS02420) or (HMPREF9395_RS02455 or HMPREF9395_RS02110) or (HMPREF9395_RS02460 or HMPREF9395_RS02115) or (HMPREF9395_RS02090 or HMPREF9395_RS02100 or HMPREF9395_RS04970 or HMPREF9395_RS02415 or HMPREF9395_RS02095)

63. Transport of Glycylleucine by the Apical Pept1 Amino Acid Transporters
   Glycylleucine [extracellular space] + proton [extracellular space] => Glycylleucine [cytosol] + proton [cytosol]
   Genes: (HMPREF9395_RS02420 or HMPREF9395_RS02120) or (HMPREF9395_RS02110 or HMPREF9395_RS02455) or (HMPREF9395_RS02115 or HMPREF9395_RS02460) or (HMPREF9395_RS04970 or HMPREF9395_RS02100 or HMPREF9395_RS02090 or HMPREF9395_RS02415 or HMPREF9395_RS02095)

64. Glycyl-L-methionine transport via ABC system
   ATP [cytosol] + Glycyl-L-methionine [extracellular space] + Water [cytosol] => ADP [cytosol] + Glycyl-L-methionine [cytosol] + proton [cytosol] + hydrogenphosphate [cytosol]
   Genes: (HMPREF9395_RS02120 or HMPREF9395_RS02420) or (HMPREF9395_RS02110 or HMPREF9395_RS02455) or (HMPREF9395_RS02115 or HMPREF9395_RS02460) or (HMPREF9395_RS02095 or HMPREF9395_RS02415 or HMPREF9395_RS04970 or HMPREF9395_RS02090 or HMPREF9395_RS02100)

65. Glycyl-L-phenylalanine transport via ABC system
   ATP [cytosol] + Glycylphenylalanine [extracellular space] + Water [cytosol] => ADP [cytosol] + Glycylphenylalanine [cytosol] + proton [cytosol] + hydrogenphosphate [cytosol]
   Genes: (HMPREF9395_RS02420 or HMPREF9395_RS02120) or (HMPREF9395_RS02455 or HMPREF9395_RS02110) or (HMPREF9395_RS02115 or HMPREF9395_RS02460) or (HMPREF9395_RS02100 or HMPREF9395_RS02090 or HMPREF9395_RS04970 or HMPREF9395_RS02095 or HMPREF9395_RS02415)

66. Glycyl-L-proline transport via ABC system
   ATP [cytosol] + Glycylproline [extracellular space] + Water [cytosol] => ADP [cytosol] + Glycylproline [cytosol] + proton [cytosol] + hydrogenphosphate [cytosol]
   Genes: (HMPREF9395_RS02120 or HMPREF9395_RS02420) or (HMPREF9395_RS02110 or HMPREF9395_RS02455) or (HMPREF9395_RS02115 or HMPREF9395_RS02460) or (HMPREF9395_RS04970 or HMPREF9395_RS02090 or HMPREF9395_RS02100 or HMPREF9395_RS02095 or HMPREF9395_RS02415)

67. Glycyl-L-tyrosine transport via ABC system
   ATP [cytosol] + Glycyl-L-tyrosine [extracellular space] + Water [cytosol] => ADP [cytosol] + Glycyl-L-tyrosine [cytosol] + proton [cytosol] + hydrogenphosphate [cytosol]
   Genes: (HMPREF9395_RS02120 or HMPREF9395_RS02420) or (HMPREF9395_RS02455 or HMPREF9395_RS02110) or (HMPREF9395_RS02460 or HMPREF9395_RS02115) or (HMPREF9395_RS04970 or HMPREF9395_RS02090 or HMPREF9395_RS02100 or HMPREF9395_RS02095 or HMPREF9395_RS02415)

68. guanine transport in via proton symport
   Guanine [extracellular space] + proton [extracellular space] => Guanine [cytosol] + proton [cytosol]

69. Hydrogen Peroxide Transport via Diffusion
   Hydrogen peroxide [extracellular space] <=> Hydrogen peroxide [cytosol]

70. H2O Transport via Diffusion
   Water [extracellular space] <=> Water [cytosol]

71. Heme transport via ABC system, EC 3.6.3.41
   ATP [cytosol] + Water [cytosol] + Protoheme [extracellular space] => ADP [cytosol] + proton [cytosol] + Protoheme [cytosol] + hydrogenphosphate [cytosol]

72. Mercury (Hg+2) ABC transporter
   ATP [cytosol] + Water [cytosol] + Hg2+ [cytosol] => ADP [cytosol] + proton [cytosol] + Hg2+ [extracellular space] + hydrogenphosphate [cytosol]
   Genes: HMPREF9395_RS01535 or HMPREF9395_RS10505 or HMPREF9395_RS01540

73. L-histidine reversible transport via proton symport
   proton [extracellular space] + L-histidine [extracellular space] <=> proton [cytosol] + L-histidine [cytosol]

74. L-isoleucine transport via ABC system
   ATP [cytosol] + Water [cytosol] + L-isoleucine [extracellular space] => ADP [cytosol] + proton [cytosol] + L-isoleucine [cytosol] + hydrogenphosphate [cytosol]
   Genes: 888822.3.647_22.peg or 888822.3.648_23.peg or 888822.3.649_26.peg or 888822.3.650_25.peg or 888822.3.651_24.peg

75. L-isoleucine reversible transport via proton symport
   proton [extracellular space] + L-isoleucine [extracellular space] <=> proton [cytosol] + L-isoleucine [cytosol]
   Genes: HMPREF9395_RS05190

76. Transport of L-Isoleucine  via Sodium Symport
   L-isoleucine [extracellular space] + Sodium [extracellular space] => L-isoleucine [cytosol] + Sodium [cytosol]
   Genes: 888822.3.1228_27.peg

77. Lactulose transport via proton symport
   proton [extracellular space] + Lactulose [extracellular space] <=> proton [cytosol] + Lactulose [cytosol]

78. Lactose transport via PEP:Pyr PTS, EC 2.8.3.1
   Lactose [extracellular space] + Phosphoenolpyruvate [cytosol] => Lactose 6-phosphate [cytosol] + Pyruvate [cytosol]
   Genes: HMPREF9395_RS07865 or HMPREF9395_RS07870 or HMPREF9395_RS07865

79. L-leucine transport via ABC system
   ATP [cytosol] + Water [cytosol] + L-leucine [extracellular space] => ADP [cytosol] + proton [cytosol] + L-leucine [cytosol] + hydrogenphosphate [cytosol]
   Genes: 888822.3.647_22.peg or 888822.3.648_23.peg or 888822.3.649_26.peg or 888822.3.650_25.peg or 888822.3.651_24.peg

80. L-leucine reversible transport via proton symport
   proton [extracellular space] + L-leucine [extracellular space] <=> proton [cytosol] + L-leucine [cytosol]
   Genes: HMPREF9395_RS05190

81. Transport of L-Leucine via Sodium Symport
   L-leucine [extracellular space] + Sodium [extracellular space] => L-leucine [cytosol] + Sodium [cytosol]
   Genes: 888822.3.1228_27.peg

82. L-lysine reversible transport via proton symport
   proton [extracellular space] + L-lysine [extracellular space] <=> proton [cytosol] + L-lysine [cytosol]
   Genes: 888822.3.1882_25.peg

83. L-Lactate Reversible Transport via Proton Symport
   proton [extracellular space] + L-lactate [extracellular space] <=> proton [cytosol] + L-lactate [cytosol]

84. maltohexaose transport via ABC system
   ATP [cytosol] + Water [cytosol] + Maltohexaose [extracellular space] => ADP [cytosol] + proton [cytosol] + Maltohexaose [cytosol] + hydrogenphosphate [cytosol]
   Genes: HMPREF9395_RS05955 or HMPREF9395_RS05960 or HMPREF9395_RS05950

85. Maltotriose transport via ABC system, EC 3.6.3
   ATP [cytosol] + Water [cytosol] + maltotriose [extracellular space] => ADP [cytosol] + proton [cytosol] + maltotriose [cytosol] + hydrogenphosphate [cytosol]
   Genes: HMPREF9395_RS05955 and unknown gene and HMPREF9395_RS05960 and HMPREF9395_RS05950

86. maltose transport via ABC system, EC 3.6.3.19
   ATP [cytosol] + Water [cytosol] + Maltose [extracellular space] => ADP [cytosol] + proton [cytosol] + Maltose [cytosol] + hydrogenphosphate [cytosol]
   Genes: HMPREF9395_RS09345 or (HMPREF9395_RS05955 and HMPREF9395_RS05950 and HMPREF9395_RS05960)

87. maltose transport via PEP:Pyr PTS
   Maltose [extracellular space] + Phosphoenolpyruvate [cytosol] => Maltose 6-phosphate [cytosol] + Pyruvate [cytosol]
   Genes: HMPREF9395_RS03580 and HMPREF9395_RS08350 and HMPREF9395_RS08350 and unknown gene

88. mannose transport via ABC transporter
   ATP [cytosol] + Water [cytosol] + D-Mannose [extracellular space] => ADP [cytosol] + proton [cytosol] + D-Mannose [cytosol] + hydrogenphosphate [cytosol]

89. D-mannose transport via PEP:Pyr PTS
   D-Mannose [extracellular space] + Phosphoenolpyruvate [cytosol] => D-Mannose 6-phosphate [cytosol] + Pyruvate [cytosol]
   Genes: HMPREF9395_RS10795 or (HMPREF9395_RS10805 and unknown gene and HMPREF9395_RS10800 and HMPREF9395_RS10805 and HMPREF9395_RS03580)

90. L-methionyl-L-alanine transport via ABC system
   ATP [cytosol] + Water [cytosol] + L-methionyl-L-alanine [extracellular space] => ADP [cytosol] + proton [cytosol] + L-methionyl-L-alanine [cytosol] + hydrogenphosphate [cytosol]
   Genes: (HMPREF9395_RS02420 or HMPREF9395_RS02120) or (HMPREF9395_RS02455 or HMPREF9395_RS02110) or (HMPREF9395_RS02115 or HMPREF9395_RS02460) or (HMPREF9395_RS02090 or HMPREF9395_RS02100 or HMPREF9395_RS04970 or HMPREF9395_RS02095 or HMPREF9395_RS02415)

91. D-methionine transport via ABC system
   ATP [cytosol] + Water [cytosol] + D-Methionine [extracellular space] => ADP [cytosol] + proton [cytosol] + D-Methionine [cytosol] + hydrogenphosphate [cytosol]
   Genes: HMPREF9395_RS10430 and unknown gene and (WP_002926733.1 or HMPREF9395_RS10420)

92. L-methionine S-oxide transport via ABC system
   ATP [cytosol] + Water [cytosol] + L-Methionine Sulfoxide [extracellular space] => ADP [cytosol] + proton [cytosol] + L-Methionine Sulfoxide [cytosol] + hydrogenphosphate [cytosol]
   Genes: HMPREF9395_RS10430 and unknown gene and (WP_002926733.1 or HMPREF9395_RS10420)

93. L-methionine R-oxide transport via ABC system
   ATP [cytosol] + Water [cytosol] + L-methionine-R-sulfoxide [extracellular space] => ADP [cytosol] + proton [cytosol] + L-methionine-R-sulfoxide [cytosol] + hydrogenphosphate [cytosol]
   Genes: HMPREF9395_RS10430 and unknown gene and (HMPREF9395_RS10420 or WP_002926733.1)

94. L-methionine transport via ABC system
   ATP [cytosol] + Water [cytosol] + L-methionine [extracellular space] => ADP [cytosol] + proton [cytosol] + L-methionine [cytosol] + hydrogenphosphate [cytosol]
   Genes: 888822.3.159_24.peg or 888822.3.160_23.peg or 888822.3.161_25.peg or 888822.3.1711_28.peg or 888822.3.1712_27.peg or 888822.3.1721_26.peg or 888822.3.237_23.peg

95. mannitol transport via PEP:Pyr PTS
   D-Mannitol [extracellular space] + Phosphoenolpyruvate [cytosol] => D-Mannitol 1-phosphate [cytosol] + Pyruvate [cytosol]
   Genes: unknown gene and HMPREF9395_RS03580 and unknown genes

96. manganese transport via ABC system, EC 3.6.3.35
   ATP [cytosol] + Water [cytosol] + Mn2+ [extracellular space] => ADP [cytosol] + proton [cytosol] + Mn2+ [cytosol] + hydrogenphosphate [cytosol]
   Genes: HMPREF9395_RS09920 and HMPREF9395_RS09910 and HMPREF9395_RS09915 and unknown gene

97. Nicotinic acid transport in via ABC transporter
   ATP [cytosol] + Water [cytosol] + Nicotinate [extracellular space] => ADP [cytosol] + proton [cytosol] + Nicotinate [cytosol] + hydrogenphosphate [cytosol]
   Genes: 888822.3.1017.peg

98. Nicotinamide transport by proton symport reversible
   proton [cytosol] + Nicotinamide [cytosol] <=> proton [extracellular space] + Nicotinamide [extracellular space]

99. Transport of Ammonium ion, EC 3.2.1.18
   Ammonium [extracellular space] <=> Ammonium [cytosol]

100. NMN permease
   NMN [extracellular space] => NMN [cytosol]
   Genes: 888822.3.1057_8.peg or 888822.3.2144_8.peg

101. O2 transport in via diffusion
   O2 [extracellular space] => O2 [cytosol]

102. Lead (Pb+2) ABC transporter
   ATP [cytosol] + Water [cytosol] + Lead [cytosol] => ADP [cytosol] + proton [cytosol] + Lead [extracellular space] + hydrogenphosphate [cytosol]
   Genes: HMPREF9395_RS01540 or HMPREF9395_RS01535 or HMPREF9395_RS10505

103. phosphate transport via ABC system, EC 3.6.3.27
   ATP [cytosol] + Water [cytosol] + hydrogenphosphate [extracellular space] => ADP [cytosol] + proton [cytosol] + 2 hydrogenphosphate [cytosol]
   Genes: (HMPREF9395_RS04415 or HMPREF9395_RS04420) and HMPREF9395_RS04410 and HMPREF9395_RS04405 and HMPREF9395_RS04400

104. Pantothenate transport via ECF transporter
   ATP [cytosol] + Water [cytosol] + (R)-Pantothenate [extracellular space] => ADP [cytosol] + proton [cytosol] + hydrogenphosphate [cytosol] + (R)-Pantothenate [cytosol]
   Genes: 888822.3.1155.peg

105. L-proline transport via ABC system
   ATP [cytosol] + Water [cytosol] + L-proline [extracellular space] => ADP [cytosol] + proton [cytosol] + hydrogenphosphate [cytosol] + L-proline [cytosol]
   Genes: (HMPREF9395_RS04620 or HMPREF9395_RS10470) or HMPREF9395_RS04625

106. Putrescine-ABC transport, EC 3.6.3.31
   ATP [cytosol] + Water [cytosol] + Putrescine [extracellular space] => ADP [cytosol] + proton [cytosol] + hydrogenphosphate [cytosol] + Putrescine [cytosol]
   Genes: HMPREF9395_RS04885 and HMPREF9395_RS04895 and unknown genes and HMPREF9395_RS04890 and HMPREF9395_RS04880 and unknown gene

107. Pyridoxamine transport via ECF transporter
   ATP [cytosol] + Water [cytosol] + Pyridoxamine [extracellular space] => ADP [cytosol] + proton [cytosol] + hydrogenphosphate [cytosol] + Pyridoxamine [cytosol]

108. Pyridoxine transport via ECF transporter
   ATP [cytosol] + Water [cytosol] + Pyridoxine [extracellular space] => ADP [cytosol] + proton [cytosol] + hydrogenphosphate [cytosol] + Pyridoxine [cytosol]
   Genes: 888822.3.1947_18.peg or 888822.3.980_17.peg

109. Ubiquinone-8 uptake via ABC transporter
   ATP [cytosol] + Water [cytosol] + Ubiquinone-8 [extracellular space] => ADP [cytosol] + proton [cytosol] + hydrogenphosphate [cytosol] + Ubiquinone-8 [cytosol]

110. riboflavin transport in via proton symport reversible
   proton [extracellular space] + Riboflavin [extracellular space] <=> proton [cytosol] + Riboflavin [cytosol]
   Genes: HMPREF9395_RS08180

111. Riboflavin Transport (ATP Dependent)
   ATP [cytosol] + Water [cytosol] + Riboflavin [extracellular space] => ADP [cytosol] + proton [cytosol] + hydrogenphosphate [cytosol] + Riboflavin [cytosol]
   Genes: 888822.3.612.peg

112. salicin transport via PEP:Pyr PTS
   Phosphoenolpyruvate [cytosol] + Salicin [extracellular space] => Pyruvate [cytosol] + Salicin 6-phosphate [cytosol]
   Genes: HMPREF9395_RS03580 and HMPREF9395_RS10440 and HMPREF9395_RS10440 and unknown gene and HMPREF9395_RS10440

113. D sorbitol transport via PEPPyr PTS
   Phosphoenolpyruvate [cytosol] + D-glucitol [extracellular space] => Pyruvate [cytosol] + D-Sorbitol 6-phosphate [cytosol]
   Genes: HMPREF9395_RS00825 and unknown gene and HMPREF9395_RS00830 and HMPREF9395_RS00820 and HMPREF9395_RS03580

114. L-serine reversible transport via proton symport
   proton [extracellular space] + L-serine [extracellular space] <=> proton [cytosol] + L-serine [cytosol]

115. sulfate transport in via proton symport
   proton [extracellular space] + sulfate [extracellular space] <=> proton [cytosol] + sulfate [cytosol]

116. spermidine transport via ABC system, EC 3.6.3.31
   ATP [cytosol] + Water [cytosol] + Spermidine [extracellular space] => ADP [cytosol] + proton [cytosol] + hydrogenphosphate [cytosol] + Spermidine [cytosol]
   Genes: HMPREF9395_RS04885 and unknown genes and HMPREF9395_RS04895 and HMPREF9395_RS04890 and HMPREF9395_RS04880 and unknown gene

117. stachyose transport via ABC system (import)
   ATP [cytosol] + Water [cytosol] + Stachyose [extracellular space] => ADP [cytosol] + proton [cytosol] + hydrogenphosphate [cytosol] + Stachyose [cytosol]

118. Succinate transport via diffusion
   Succinate [cytosol] <=> Succinate [extracellular space]

119. sucrose transport via PEP:Pyr PTS, EC 2.7.1.69
   Phosphoenolpyruvate [cytosol] + Sucrose [extracellular space] => Pyruvate [cytosol] + Sucrose 6-phosphate [cytosol]
   Genes: HMPREF9395_RS02230 and unknown gene and HMPREF9395_RS02230 and HMPREF9395_RS03580

120. thiamine transport via ABC system
   ATP [cytosol] + Water [cytosol] + Thiamin [extracellular space] => ADP [cytosol] + proton [cytosol] + hydrogenphosphate [cytosol] + Thiamin [cytosol]
   Genes: 888822.3.357_25.peg or 888822.3.507_25.peg or 888822.3.508_23.peg or 888822.3.509_24.peg

121. L-threonine reversible transport via proton symport
   proton [extracellular space] + L-threonine [extracellular space] <=> proton [cytosol] + L-threonine [cytosol]

122. trehalose transport via PEP:Pyr PTS, EC 2.7.1.69
   Phosphoenolpyruvate [cytosol] + Trehalose [extracellular space] => Pyruvate [cytosol] + alpha,alpha-Trehalose 6-phosphate [cytosol]
   Genes: unknown gene and HMPREF9395_RS08100 and HMPREF9395_RS08100 and HMPREF9395_RS03580

123. uracil transport in via proton symport reversible
   proton [extracellular space] + uracil [extracellular space] <=> proton [cytosol] + uracil [cytosol]
   Genes: HMPREF9395_RS06210

124. L-valine transport via ABC system
   ATP [cytosol] + Water [cytosol] + L-valine [extracellular space] => ADP [cytosol] + proton [cytosol] + hydrogenphosphate [cytosol] + L-valine [cytosol]
   Genes: 888822.3.647_22.peg or 888822.3.648_23.peg or 888822.3.649_26.peg or 888822.3.650_25.peg or 888822.3.651_24.peg

125. L-valine reversible transport via proton symport
   proton [extracellular space] + L-valine [extracellular space] <=> proton [cytosol] + L-valine [cytosol]
   Genes: HMPREF9395_RS05190

126. L-Valine Transport in via Sodium Symport
   Sodium [extracellular space] + L-valine [extracellular space] => Sodium [cytosol] + L-valine [cytosol]
   Genes: 888822.3.1228_27.peg

127. Major Facilitator(MFS) TCDB:2.A.1.14.6
   Chloride [extracellular space] <=> Chloride [cytosol]

128. 7-Aminoclonazepam transport, reversible, hypothetical reaction
   7-Aminoclonazepam [extracellular space] <=> 7-Aminoclonazepam [cytosol]

129. 7-Amino Nitrozepam transport, reversible, hypothetical reaction
   7-Amino Nitrozepam [extracellular space] <=> 7-Amino Nitrozepam [cytosol]

130. Chloramphenicol transport, reversible, hypothetical reaction
   Chloramphenicol [extracellular space] <=> Chloramphenicol [cytosol]

131. Clonazepam transport, reversible, hypothetical reaction
   Clonazepam [extracellular space] <=> Clonazepam [cytosol]

132. Nitrosochloramphenicol transport, reversible, hypothetical reaction
   Nitrosochloramphenicol [extracellular space] <=> Nitrosochloramphenicol [cytosol]

133. Nitrazepam transport, reversible, hypothetical reaction
   Nitrazepam, Benzalin, Neozepam [extracellular space] <=> Nitrazepam, Benzalin, Neozepam [cytosol]

134. Copper transport via ABC system, EC 3.6.3.4
   ATP [cytosol] + Cu2+ [extracellular space] + Water [cytosol] => ADP [cytosol] + Cu2+ [cytosol] + proton [cytosol] + hydrogenphosphate [cytosol]
   Genes: HMPREF9395_RS01535 or HMPREF9395_RS09315 or HMPREF9395_RS10505 or HMPREF9395_RS01540

135. Copper export via ATPase, EC 3.6.3, 3.6.3.4
   ATP [cytosol] + Cu2+ [cytosol] + Water [cytosol] => ADP [cytosol] + Cu2+ [extracellular space] + proton [cytosol] + hydrogenphosphate [cytosol]
   Genes: HMPREF9395_RS01540 or HMPREF9395_RS01535 or HMPREF9395_RS10505 or HMPREF9395_RS09315

136. magnesium transport via ABC system, EC 3.6.3.2
   ATP [cytosol] + Water [cytosol] + magnesium [extracellular space] => ADP [cytosol] + proton [cytosol] + magnesium [cytosol] + hydrogenphosphate [cytosol]

137. magnesium transport in/out via permease (no H+)
   magnesium [cytosol] <=> magnesium [extracellular space]
   Genes: (DQM63_RS03410 [WP_002911996.1] or WP_002926651.1 or mgtE [WP_002900626.1]) or (HMPREF9395_RS03285 or HMPREF9395_RS10740)